Pathway: Biosynthesis of various other secondary metabolites - Cronobacter sakazakii Sp291
KEGG pathway csz00997
Organism: Cronobacter sakazakii Sp291 (Prokaryotes > Bacteria > Enterobacteria > Cronobacter)
Derived from the reference map by orthology, which does not show that the pathway is active here.
Class: Metabolism > Biosynthesis of other secondary metabolites

Reactions
* L-Lysine => N6-Hydroxy-L-lysine. L-Lysine + Oxygen + NADPH + H+ <=> N6-Hydroxy-L-lysine + NADP+ + H2O (R00448, EC 1.14.13.59). Catalysed by lysine N6-hydroxylase: CSSP291_21033.
* N6-Hydroxy-L-lysine => N6-Acetyl-N6-hydroxy-L-lysine. Acetyl-CoA + N6-Hydroxy-L-lysine <=> CoA + N6-Acetyl-N6-hydroxy-L-lysine (R03168, EC 2.3.1.102). Catalysed by acetyl CoA:N6-hydroxylysine acetyl transferase: CSSP291_21023.
* N6-Acetyl-N6-hydroxy-L-lysine => N2-Citryl-N6-acetyl-N6-hydroxy-L-lysine. Citrate + N6-Acetyl-N6-hydroxy-L-lysine + ATP <=> N2-Citryl-N6-acetyl-N6-hydroxy-L-lysine + AMP + Diphosphate (R10090, EC 6.3.2.38). Catalysed by N2-citryl-N6-acetyl-N6-hydroxylysine synthase: CSSP291_21018.
* N2-Citryl-N6-acetyl-N6-hydroxy-L-lysine => Aerobactin. N2-Citryl-N6-acetyl-N6-hydroxy-L-lysine + N6-Acetyl-N6-hydroxy-L-lysine + ATP <=> Aerobactin + AMP + Diphosphate (R10091, EC 6.3.2.39). Catalysed by aerobactin synthase: CSSP291_21028.
